Lactobacillus salivarius strain NCIMB8817 (Tjmoutinho/Lactobacillus): Retinol metabolism
Organism: Ligilactobacillus salivarius
4 reactions and 4 genes.
The model file names no subsystems; reactions are grouped by the subsystem or pathway that their identifiers have in BiGG, VMH, KEGG or MetaCyc, so a group may be only a fragment of its pathway.

reaction | equation | compartment | EC | gene rule | PMID
Palmitoyl-CoA:retinol O-acyltransferase | Palmitoyl-CoA + Retinol ⇌ CoA + Retinol palmitate | cytosol | 2.3.1.76 | 1624__SBML_DOTISBML_DOT__peg_._1662 | -
Acyl-CoA:retinol O-acyltransferase | Retinol + Acyl-CoA ⇌ CoA + H+ + Retinyl ester | cytosol | 2.3.1.76 | 1624__SBML_DOTISBML_DOT__peg_._1662 | -
Retinol:NAD+ oxidoreductase | NAD + Retinol ⇌ NADH + H+ + Retinal | cytosol | 1.1.1.1, 1.1.1.105 | 1624__SBML_DOTISBML_DOT__peg_._456 or 1624__SBML_DOTISBML_DOT__peg_._501 or 1624__SBML_DOTISBML_DOT__peg_._607 | -
Palmitoyl-CoA:retinol O-acyltransferase | Palmitoyl-CoA + 11-cis-Retinol ⇌ CoA + 11-cis-Retinyl palmitate | cytosol | 2.3.1.76 | 1624__SBML_DOTISBML_DOT__peg_._1662 | -